Benzoate degradation in Megasphaera sp. BL7
Subsystem of 1285585.0 (lanl/friendlyNets), a genome-scale metabolic model of Megasphaera sp. BL7. It holds 3 reactions and 4 genes.
The model file names no subsystems; reactions are grouped by the subsystem or pathway that their identifiers have in BiGG, VMH, KEGG or MetaCyc, so a group may be only a fragment of its pathway.

reaction | equation | compartment | EC | gene rule | PMID
(S)-3-Hydroxybutanoyl-CoA:NADP+ oxidoreductase | NADP + (S)-3-Hydroxybutyryl-CoA <-> NADPH + Acetoacetyl-CoA + H+ | cytosol | 1.1.1.157 | EPP15346.1 | -
Succinyl-CoA:3-oxoadipate CoA-transferase | Succinyl-CoA + 3-Oxoadipate + 5 H+ <-> 3-Oxoadipyl-CoA + Succinate | cytosol | 2.8.3.6 | EPP16184.1 | -
4-Carboxymuconolactone carboxy-lyase | 4-Carboxymuconolactone + H+ -> 3-oxoadipate-enol-lactone + CO2 | cytosol | 4.1.1.44 | EPP15732.1 or EPP15731.1 | -

Genes: EPP15346.1, EPP16184.1, EPP15732.1, EPP15731.1